Cardiolipin Biosynthesis CL(a-13:0/a-13:0/i-17:0/a-17:0) (SMP0043844, PW044748)

Organism: Homo sapiens
Category: Disease

Summary
Cardiolipin (CL) is an important component of the inner mitochondrial membrane where it constitutes about 20% of the total lipid composition. It is essential for the optimal function of numerous enzymes that are involved in mitochondrial energy metabolism. (Wikipedia) Cardiolipin biosynthesis occurs mainly in the mitochondria, but there also exists an alternative synthesis route for CDP-diacylglycerol that takes place in the endoplasmic reticulum. This second route may supplement this pathway. All membrane-localized enzymes are coloured dark green in the image. First, dihydroxyacetone phosphate (or glycerone phosphate) from glycolysis is used by the cytosolic enzyme glycerol-3-phosphate dehydrogenase [NAD(+)] to synthesize sn-glycerol 3-phosphate. Second, the mitochondrial outer membrane enzyme glycerol-3-phosphate acyltransferase esterifies an acyl-group to the sn-1 position of sn-glycerol 3-phosphate to form 1-acyl-sn-glycerol 3-phosphate (lysophosphatidic acid or LPA). Third, the enzyme 1-acyl-sn-glycerol-3-phosphate acyltransferase converts LPA into phosphatidic acid (PA or 1,2-diacyl-sn-glycerol 3-phosphate) by esterifying an acyl-group to the sn-2 position of the glycerol backbone. PA is then transferred to the inner mitochondrial membrane to continue cardiolipin synthesis. Fourth, magnesium-dependent phosphatidate cytidylyltransferase catalyzes the conversion of PA into CDP-diacylglycerol. Fifth, CDP-diacylglycerol--glycerol-3-phosphate 3-phosphatidyltransferase synthesizes phosphatidylglycerophosphate (PGP). Sixth, phosphatidylglycerophosphatase and protein-tyrosine phosphatase dephosphorylates PGP to form phosphatidylglycerol (PG). Last, cardiolipin synthase catalyzes the synthesis of cardiolipin by transferring a phosphatidyl group from a second CDP-diacylglycerol to PG. It requires a divalent metal cation cofactor. Newly synthesized cardiolipins undergo remodeling, a process carried out by the enzyme tafazzin. A mutated tafazzin gene disrupts this post-synthetic remodeling and causes Barth syndrome (BTHS), an X-linked human disease (PMID: 16973164). BTHS patients seem to lack acyl specificity and consequently, many potential cardiolipin species can exist (PMID: 16226238).

Proteins
Phosphatidate cytidylyltransferase 2 (CDS2, O95674); Cardiolipin synthase (CRLS1, Q9UJA2); CDP-diacylglycerol--glycerol-3-phosphate 3-phosphatidyltransferase, mitochondrial (PGS1, Q32NB8); Glycerol-3-phosphate acyltransferase 1, mitochondrial (GPAM, Q9HCL2); Glycerol-3-phosphate dehydrogenase [NAD(+)], cytoplasmic (GPD1, P21695); Phosphatidylglycerophosphatase and protein-tyrosine phosphatase 1 (PTPMT1, Q8WUK0); 1-acyl-sn-glycerol-3-phosphate acyltransferase epsilon (AGPAT5, Q9NUQ2)

Metabolites
Anteisotridecanoyl-CoA; CDP-DG(a-13:0/a-13:0); CDP-DG(i-17:0/a-17:0); CL(a-13:0/a-13:0/i-17:0/a-17:0); Coenzyme A; Cytidine monophosphate; Cytidine triphosphate; Dihydroxyacetone phosphate; Glycerol 3-phosphate; Hydrogen Ion; LPA(a-13:0/0:0); NAD; NADH; PA(a-13:0/a-13:0); PG(a-13:0/a-13:0); PGP(a-13:0/a-13:0); Phosphate; Pyrophosphate; Water

Steps
1. NADH + Dihydroxyacetone phosphate + Hydrogen Ion => NAD + Glycerol 3-phosphate; enzyme: Glycerol-3-phosphate dehydrogenase [NAD(+)], cytoplasmic (GPD1)
2. Anteisotridecanoyl-CoA + Glycerol 3-phosphate => Coenzyme A + LPA(a-13:0/0:0); enzyme: Glycerol-3-phosphate acyltransferase 1, mitochondrial (GPAM)
3. Anteisotridecanoyl-CoA + LPA(a-13:0/0:0) => Coenzyme A + PA(a-13:0/a-13:0); enzyme: 1-acyl-sn-glycerol-3-phosphate acyltransferase epsilon (AGPAT5)
4. Cytidine triphosphate + PA(a-13:0/a-13:0) => CDP-DG(a-13:0/a-13:0) + Pyrophosphate; enzyme: Phosphatidate cytidylyltransferase 2 (CDS2); EC 2.7.7.41
5. CDP-DG(a-13:0/a-13:0) + Glycerol 3-phosphate => Cytidine monophosphate + PGP(a-13:0/a-13:0); enzyme: CDP-diacylglycerol--glycerol-3-phosphate 3-phosphatidyltransferase, mitochondrial (PGS1); EC 2.7.8.5
6. Water + PGP(a-13:0/a-13:0) => Phosphate + PG(a-13:0/a-13:0); enzyme: Phosphatidylglycerophosphatase and protein-tyrosine phosphatase 1 (PTPMT1)
7. CDP-DG(i-17:0/a-17:0) + PG(a-13:0/a-13:0) => Cytidine monophosphate + CL(a-13:0/a-13:0/i-17:0/a-17:0); enzyme: Cardiolipin synthase (CRLS1)

Linked pathways
Glycolysis via Dihydroxyacetone phosphate

References
PMID 16678169, PMID 21173190, PMID 22409430, PMID 18238778, PMID 16460752, PMID 24549054, PMID 7772607, PMID 14702039, PMID 17974005